Folate biosynthesis in Lacticaseibacillus rhamnosus
Subsystem of Lactobacillus rhamnosus strain BPL5 (Tjmoutinho/Lactobacillus), a genome-scale metabolic model of Lacticaseibacillus rhamnosus. It holds 4 reactions and 2 genes.
The model file names no subsystems; reactions are grouped by the subsystem or pathway that their identifiers have in BiGG, VMH, KEGG or MetaCyc, so a group may be only a fragment of its pathway.

- NADH + H+ + Dihydrobiopterin <-> NAD + Tetrahydrobiopterin in the cytosol. 5,6,7,8-tetrahydrobiopterin:NAD+ oxidoreductase (EC 1.5.1.34, 1.6.99.7), encoded by 47715_._130_._peg_._740.
- NADPH + H+ + Dihydrobiopterin <-> NADP + Tetrahydrobiopterin in the cytosol. 5,6,7,8-tetrahydrobiopterin:NADP+ oxidoreductase (EC 1.5.1.34), encoded by 47715_._130_._peg_._740.
- ATP + L-Glutamate + Dihydropteroate -> ADP + Phosphate + H+ + Dihydrofolate in the cytosol. 7,8-dihydropteroate:L-glutamate ligase (ADP-forming) (EC 6.3.2.12, 6.3.2.17), encoded by 47715_._130_._peg_._911 and 47715_._130_._peg_._911.
- ATP + L-Glutamate + Tetrahydrofolate -> ADP + Phosphate + H+ + THF-L-glutamate in the cytosol. Tetrahydrofolate:L-glutamate gamma-ligase (ADP-forming) (EC 6.3.2.17), encoded by 47715_._130_._peg_._911 and 47715_._130_._peg_._911.

Genes: 47715_._130_._peg_._740, 47715_._130_._peg_._911